One subsystem of AUG15_reduced_model_CF_ZeLa_P6_Bio146 (LewisLabUCSD/iCHO3K), a genome-scale metabolic model of an organism or community that the file does not name: 1236 reactions and 123 genes (part 4 of 7).

- NAD+ + 3(s)-hydroxy-all-cis-8,11,14,17-eicosatetraenoyl-coa => H+ + NADH + 3-oxo-eicosa-8,11,14,17-all-cis-tetraenoyl-coa in the mitochondrion. 3-hydroxyacyl-CoA dehydrogenase (n-3,C20:4), encoded by Hadha.
- CoA + 3-oxo-eicosa-8,11,14,17-all-cis-tetraenoyl-coa => acetyl-coa + stearidonyl coenzyme a in the mitochondrion. acetyl-CoA C-acyltransferase (n-3,C20:4), encoded by Acaa2 or Hadhb.
- h2o + CoA + NAD+ + FAD + eicosatetranoyl coenzyme a => acetyl-coa + H+ + NADH + FADH2 + stearidonyl coenzyme a in the mitochondrion. Beta Oxidation Fatty Acid, encoded by (Acadvl or Acadl) and Hadha and Hadhb.
- 9 h2o + 9 CoA + 9 NAD+ + 5 FAD + eicosatetranoyl coenzyme a => 10 acetyl-coa + 9 H+ + 9 NADH + 5 FADH2 in the mitochondrion. Enoyl Coenzyme A Hydratase, encoded by Hsd17b10 or Acadvl or Acadl or Acadm or Echs1 or Hadhb or Acaa2 or Acad9.
- l-carnitine + succinyl coenzyme a <=> CoA + succinyl carnitine in the cytosol. Succ->C4Dcc, encoded by Cpt1a or Cpt1b or Cpt1c.
- l-carnitine + hexacosanoyl coa n c260coa c47h82n7o17p3s <=> CoA + hexacosanoyl carnitine in the cytosol. carnitine O-palmitoyltransferase, encoded by Cpt1c or Cpt1b or Cpt1a.
- hexacosanoyl carnitine [cytosol] => hexacosanoyl carnitine [mitochondrion]. transport into the mitochondria (carnitine), encoded by Slc25a20.
- CoA + hexacosanoyl carnitine => l-carnitine + hexacosanoyl-coa (n-c26:0coa) in the mitochondrion. carnitine transferase, encoded by Cpt2.
- CoA + Vaccenyl carnitine <=> l-carnitine + cis-vaccenoyl CoA in the cytosol. Carnitine O-Palmitoyltransferase, encoded by Cpt1a or Cpt1c or Cpt1b.
- CoA + nonadecanoylcarnitine <=> l-carnitine + nonadecanoyl coenzyme a in the cytosol. Carnitine O-Palmitoyltransferase, encoded by Cpt1a or Cpt1c or Cpt1b.
- atp c10h12n5o13p3 + CoA + nonadecanoic acid <=> amp c10h12n5o7p + diphosphate + nonadecanoyl coenzyme a in the cytosol. Long-Chain-Fatty-Acid Coenzyme A Ligase, encoded by Acsl4 or Acsbg1 or Acsl3 or Acsbg2 or Slc27a2 or Acsl1 or Acsl6 or Acsl5.
- h2o + nonadecanoyl coenzyme a => H+ + CoA + nonadecanoic acid in the cytosol. Palmitoyl Coenzyme A Hydrolase, encoded by LOC100753222 or LOC100753824 or Acot7 or Baat or LOC100756541 or Them5 or Them4 or LOC100772859 or LOC100773433 or LOC118238884.
- H+ + malonyl coa c24h33n7o19p3s + nonadecanoyl coenzyme a => co2 + CoA + 3-oxoheneicosanoyl coenzyme a in the cytosol. Very-Long-Chain 3-Oxoacyl Coenzyme A Synthase, encoded by Elovl5 or Elovl1 or Elovl4 or Elovl3 or Elovl7 or LOC100763438 or Elovl2.
- H+ + NADPH + 3-oxoheneicosanoyl coenzyme a => NADP+ + 3-hydroxyheneicosanoyl coenzyme a in the cytosol. Very-Long-Chain 3-Oxoacyl Coenzyme A Reductase, encoded by Hsd17b12.
- 3-hydroxyheneicosanoyl coenzyme a => h2o + (2e)-heneicosenoyl coenzyme a in the cytosol. Very-Long-Chain (3R)-3-Hydroxyacyl Coenzyme A Dehydratase, encoded by Hacd3 or Higd2a or Hacd1 or Hacd4 or Hacd2.
- H+ + NADPH + (2e)-heneicosenoyl coenzyme a => NADP+ + heneicosanoyl coenzyme a in the cytosol. Very-Long-Chain Enoyl Coenzyme A Reductase, encoded by Tecr or Tecrl.
- atp c10h12n5o13p3 + CoA + heneicosanoic acid <=> amp c10h12n5o7p + diphosphate + heneicosanoyl coenzyme a in the cytosol. Long-Chain-Fatty-Acid Coenzyme A Ligase, encoded by Acsl4 or Acsbg1 or Acsl3 or Acsbg2 or Slc27a2 or Acsl1 or Acsl6 or Acsl5.
- h2o + heneicosanoyl coenzyme a => H+ + CoA + heneicosanoic acid in the cytosol. Palmitoyl Coenzyme A Hydrolase, encoded by LOC100753222 or LOC100753824 or Acot7 or Baat or LOC100756541 or Them5 or Them4 or LOC100772859 or LOC100773433 or LOC118238884.
- CoA + heneicosanoylcarnitine <=> l-carnitine + heneicosanoyl coenzyme a in the cytosol. Carnitine O-Palmitoyltransferase, encoded by Cpt1a or Cpt1c or Cpt1b.
- l-carnitine + 13z-eicosenoyl coenzyme a <=> CoA + eicosenoylcarnitine(7) in the cytosol. Carnitine O-Palmitoyltransferase, encoded by Cpt1a or Cpt1c or Cpt1b.
- l-carnitine + 11-cis-eicosenoyl-coa <=> CoA + eicosenoylcarnitine(9) in the cytosol. Carnitine O-Palmitoyltransferase, encoded by Cpt1a or Cpt1c or Cpt1b.
- l-carnitine + 8z,11z-eicosadienoyl coenzyme a <=> CoA + 8z,11z-eicosadienoylcarnitine in the cytosol. Carnitine O-Palmitoyltransferase, encoded by Cpt1a or Cpt1c or Cpt1b.
- l-carnitine + 5z,8z,11z-eicosatrienoyl coenzyme a <=> CoA + 5z,8z,11z-eicosatrienoylcarnitine in the cytosol. Carnitine O-Palmitoyltransferase, encoded by Cpt1a or Cpt1c or Cpt1b.
- CoA + docosanoylcarnitine <=> l-carnitine + docosanoyl coenzyme a in the cytosol. Carnitine O-Palmitoyltransferase, encoded by Cpt1a or Cpt1c or Cpt1b.
- l-carnitine + Docosenoyl-CoA <=> CoA + docosenoylcarnitine in the cytosol. Carnitine O-Palmitoyltransferase, encoded by Cpt1a or Cpt1c or Cpt1b.
- CoA + octadecatrienoylcarnitine <=> l-carnitine + (9Z,12Z,15Z-Octadecatrienoyl) coenzyme A in the cytosol. Carnitine O-Palmitoyltransferase, encoded by Cpt1a or Cpt1c or Cpt1b.
- l-carnitine + 11z,14z,17z-eicosatrienoyl coenzyme a <=> CoA + 11z,14z,17z-eicosatrienoylcarnitine in the cytosol. Carnitine O-Palmitoyltransferase, encoded by Cpt1a or Cpt1c or Cpt1b.
- l-carnitine + 13z,16z,19z-docosatrienoyl coenzyme a <=> CoA + 13z,16z,19z-docosatrienoylcarnitine in the cytosol. Carnitine O-Palmitoyltransferase, encoded by Cpt1a or Cpt1c or Cpt1b.
- l-carnitine + all-cis-10,13,16,19-docosatetraenoyl-coa <=> CoA + 10z,13z,16z,19z-docosatetraenoylcarnitine in the cytosol. Carnitine O-Palmitoyltransferase, encoded by Cpt1a or Cpt1c or Cpt1b.
- l-carnitine + cis,cis,cis-10,13,16-docosatrienoyl-coa <=> CoA + 10z,13z,16z-docosatrienoylcarnitine in the cytosol. Carnitine O-Palmitoyltransferase, encoded by Cpt1a or Cpt1c or Cpt1b.
- l-carnitine + heptadecanoyl coa <=> CoA + heptadecanoyl carnitine in the cytosol. carnitine fatty-acyl transferase, encoded by Cpt1c or Cpt1b or Cpt1a.
- heptadecanoyl carnitine [cytosol] => heptadecanoyl carnitine [mitochondrion]. heptadecanoate transport into the mitochondria, encoded by Slc25a20.
- CoA + heptadecanoyl carnitine => l-carnitine + heptadecanoyl coa in the mitochondrion. heptadecanoate transport into the mitochondria, encoded by Cpt2.
- FAD + heptadecanoyl coa => FADH2 + (2e)-heptadecenoyl-coa in the mitochondrion. acyl-CoA dehydrogenase (n-C17:0), encoded by Acadm or Acadl or Acadvl or Acad9.
- h2o + (2e)-heptadecenoyl-coa => 3-hydroxyheptadecanoyl-coa in the mitochondrion. 3-hydroxyacyl-CoA dehydratase (n-C17:0), encoded by Hadha or Echs1.
- NAD+ + 3-hydroxyheptadecanoyl-coa => H+ + NADH + 3-oxoheptadecanoyl-coa in the mitochondrion. 3-hydroxyacyl-CoA dehydrogenase (n-C17:0), encoded by Hsd17b10 or Hadha or Hadh.
- CoA + 3-oxoheptadecanoyl-coa => acetyl-coa + pentadecanoyl coenzyme a in the mitochondrion. acetyl-CoA C-acyltransferase (n-C17:0), encoded by Acaa2 or Hadhb.
- FAD + pentadecanoyl coenzyme a => FADH2 + (2e)-pentadecenoyl coenzyme a in the mitochondrion. acyl-CoA dehydrogenase (n-C15:0), encoded by Acadm or Acadl or Acadvl or Acad9.
- h2o + (2e)-pentadecenoyl coenzyme a => 3-hydroxypentadecanoyl coenzyme a in the mitochondrion. 3-hydroxyacyl-CoA dehydratase (n-C15:0), encoded by Hadha.
- NAD+ + 3-hydroxypentadecanoyl coenzyme a => H+ + NADH + 3-oxoisopentadecanoyl-CoA(4-) in the mitochondrion. 3-hydroxyacyl-CoA dehydrogenase (n-C15:0), encoded by Hadha or Hadh.
- CoA + 3-oxoisopentadecanoyl-CoA(4-) => acetyl-coa + tridecanoyl coenzyme a in the mitochondrion. acetyl-CoA C-acyltransferase (n-C15:0), encoded by Hadha or Hadhb or Acaa2.
- FAD + tridecanoyl coenzyme a => FADH2 + (2e)-tridecenoyl-coa in the mitochondrion. acyl-CoA dehydrogenase (n-C13:0), encoded by Acadm or Acadl or Acadvl or Acad9.
- h2o + (2e)-tridecenoyl-coa => 3-hydroxytridecanoyl-coa in the mitochondrion. 3-hydroxyacyl-CoA dehydratase (n-C13:0), encoded by Hadha or Echs1.
- NAD+ + 3-hydroxytridecanoyl-coa => H+ + NADH + 3-oxotridecanoyl-coa in the mitochondrion. 3-hydroxyacyl-CoA dehydrogenase (n-C13:0), encoded by Hsd17b10 or Hadha or Hadh.
- CoA + 3-oxotridecanoyl-coa => acetyl-coa + undecanoyl coenzyme a in the mitochondrion. acetyl-CoA C-acyltransferase (n-C13:0), encoded by Hadha or Hadhb or Acaa2.
- FAD + undecanoyl coenzyme a => FADH2 + (2e)-undecenoyl-coa in the mitochondrion. acyl-CoA dehydrogenase (n-C11:0), encoded by Acadm or Acadl or Acadvl or Acad9.
- h2o + (2e)-undecenoyl-coa => 3-hydroxyundecanoyl-coa in the mitochondrion. 3-hydroxyacyl-CoA dehydratase (n-C11:0), encoded by Hadha or Echs1.
- NAD+ + 3-hydroxyundecanoyl-coa => H+ + NADH + 3-oxoundecanoyl-coa in the mitochondrion. 3-hydroxyacyl-CoA dehydrogenase (n-C11:0), encoded by Hsd17b10 or Hadha or Hadh.
- CoA + 3-oxoundecanoyl-coa => acetyl-coa + nonanoyl coenzyme a in the mitochondrion. acetyl-CoA C-acyltransferase (n-C11:0), encoded by Acaa2 or Hadhb.
- FAD + nonanoyl coenzyme a => FADH2 + (2e)-nonenoyl-coa in the mitochondrion. acyl-CoA dehydrogenase (n-C9:0), encoded by Acadm or Acadl or Acadvl or Acad9.
- h2o + (2e)-nonenoyl-coa => (3R)-hydroxynonanoyl-CoA in the mitochondrion. 3-hydroxyacyl-CoA dehydratase (n-C9:0), encoded by Hadha.
- NAD+ + (3R)-hydroxynonanoyl-CoA => H+ + NADH + 3-oxononanoyl-coa in the mitochondrion. 3-hydroxyacyl-CoA dehydrogenase (n-C9:0), encoded by Hadha or Hadh.
- CoA + 3-oxononanoyl-coa => acetyl-coa + heptanoyl coenzyme a in the mitochondrion. acetyl-CoA C-acyltransferase (n-C9:0), encoded by Acaa2 or Hadhb.
- FAD + heptanoyl coenzyme a => FADH2 + (2e)-heptenoyl-coa in the mitochondrion. acyl-CoA dehydrogenase (n-C7:0), encoded by Acadm or Acadl or Acadvl or Acad9.
- h2o + (2e)-heptenoyl-coa => 3-hydroxyheptanoyl-coa in the mitochondrion. 3-hydroxyacyl-CoA dehydratase (n-C7:0), encoded by Hadha.
- NAD+ + 3-hydroxyheptanoyl-coa => H+ + NADH + 3-oxoheptanoyl-coa in the mitochondrion. 3-hydroxyacyl-CoA dehydrogenase (n-C7:0), encoded by Hadha or Hadh.
- CoA + 3-oxoheptanoyl-coa => acetyl-coa + pentanoyl coenzyme a in the mitochondrion. acetyl-CoA C-acyltransferase (n-C7:0), encoded by Acaa2 or Hadhb.
- FAD + pentanoyl coenzyme a => FADH2 + (2e)-pentenoyl-coa in the mitochondrion. acyl-CoA dehydrogenase (n-C5:0), encoded by Acadm or Acadl or Acadvl or Acad9.
- h2o + (2e)-pentenoyl-coa => (S)-3-hydroxypentanoyl-CoA in the mitochondrion. 3-hydroxyacyl-CoA dehydratase (n-C5:0), encoded by Hadha.
- NAD+ + (S)-3-hydroxypentanoyl-CoA => H+ + NADH + 3-oxopentanoyl-coa in the mitochondrion. 3-hydroxyacyl-CoA dehydrogenase (n-C5:0), encoded by Hadha or Hadh.
- CoA + 3-oxopentanoyl-coa => acetyl-coa + propanoyl-coa in the mitochondrion. acetyl-CoA C-acyltransferase (n-C5:0), encoded by Acaa2 or Hadhb.
- CoA + 3-oxo-(2s)-methylisocapryloyl coenzyme a <=> propanoyl-coa + 4-methyl-pentanoyl coenzyme a in the mitochondrion. Acetyl Coenzyme A C-Acyltransferase, encoded by Scp2.
- FAD + 4-methyl-pentanoyl coenzyme a <=> FADH2 + 4-methyl-trans-2-pentenoyl coenzyme a in the mitochondrion. RE3186M, encoded by Acadm or Acadl or Acadsb or Acad11.
- h2o + 4-methyl-trans-2-pentenoyl coenzyme a <=> 3(s)-hydroxy-4-methyl-pentanoyl-coa in the mitochondrion. 3-hydroxyacyl-CoA dehydratase (methyl-pentanoyl-CoA), encoded by Hadha.
- NAD+ + 3(s)-hydroxy-4-methyl-pentanoyl-coa => H+ + NADH + 3-oxo-4-methyl-pentanoyl-coa in the mitochondrion. 3-hydroxyacyl-CoA dehydrogenase (methyl-pentanoyl-CoA), encoded by Hadha.
- CoA + 3-oxo-4-methyl-pentanoyl-coa => acetyl-coa + isobutyryl-coa in the mitochondrion. acetyl-CoA C-acyltransferase (methyl-pentanoyl-CoA), encoded by Acaa2 or Hadhb.
- h2o + 4-methyl-trans-2-pentenoyl coenzyme a <=> 3(s)-hydroxy-4-methyl-pentanoyl coenzyme a in the mitochondrion. Enoyl Coenzyme A Hydratase, encoded by Echs1 or Hadha or Ehhadh.
- NAD+ + 3(s)-hydroxy-4-methyl-pentanoyl coenzyme a <=> H+ + NADH + 3-oxo-4-methyl-pentanoyl coenzyme a in the mitochondrion. 3-Hydroxyacyl Coenzyme A Dehydrogenase, encoded by Hadha or Ehhadh or Hadh or Hsd17b10 or Hadhb.
- h2o + CoA + NAD+ + FAD + heptadecanoyl coa => acetyl-coa + H+ + NADH + FADH2 + pentadecanoyl coenzyme a in the mitochondrion. Beta oxidation of long chain fatty acid (odd chain), encoded by (Acadl or Acadvl or Acad9) and Hadha and Hadhb.
- FAD + heptadecanoyl coa => FADH2 + trans-2-heptadecenoyl-CoA(4-) in the mitochondrion. Dehydrogenation of Heptadecanoyl Coa, encoded by Acadl.
- h2o + trans-2-heptadecenoyl-CoA(4-) => CoA + H+ + trans-delta-2-heptadecanoic acid in the mitochondrion. Hydrolysis of Heptadecenoyl Coa, encoded by LOC100753522 or Acot7 or LOC100761464 or Acot13.
- l-carnitine + Lignoceroyl coenzyme A <=> CoA + Tetracosanoyl-carnitine in the cytosol. carnitine O-palmitoyltransferase, encoded by Cpt1c or Cpt1b or Cpt1a.
- Tetracosanoyl-carnitine [cytosol] => Tetracosanoyl-carnitine [mitochondrion]. transport into the mitochondria (carnitine), encoded by Slc25a20.
- CoA + Tetracosanoyl-carnitine => l-carnitine + Lignoceroyl coenzyme A in the mitochondrion. transport into the mitochondria (carnitine), encoded by Cpt2.
- h2o + Lignoceroyl coenzyme A <=> CoA + H+ + lignocerate; tetracosanoic acid in the mitochondrion. RE0579, encoded by LOC100772859 or Acot7.
- l-carnitine + 6Z,9Z-octadecadienoyl-CoA <=> CoA + linoelaidyl carnitine in the cytosol. carnitine O-palmitoyltransferase, encoded by Cpt1b or Cpt1a or Cpt1c.
- linoelaidyl carnitine [cytosol] => linoelaidyl carnitine [mitochondrion]. transport into the mitochondria (carnitine), encoded by Slc25a20.
- CoA + linoelaidyl carnitine => l-carnitine + 6Z,9Z-octadecadienoyl-CoA in the mitochondrion. carnitine transferase, encoded by Cpt2.
- FAD + 6Z,9Z-octadecadienoyl-CoA => FADH2 + trans,trans,trans-2,9,12-octadecatrienoyl-coa in the mitochondrion. acyl-CoA dehydrogenase (n-6,C18:2), encoded by Acadm or Acadl or Acadvl or Acad9.
- h2o + trans,trans,trans-2,9,12-octadecatrienoyl-coa => (3S)-3-Hydroxylinoleoyl-CoA in the mitochondrion. 3-hydroxyacyl-CoA dehydratase (n-6,C18:2), encoded by Hadha.
- NAD+ + (3S)-3-Hydroxylinoleoyl-CoA => H+ + NADH + 3-oxo-(9E,12E)-octadecadienoyl-CoA in the mitochondrion. 3-hydroxyacyl-CoA dehydrogenase (n-6,C18:2), encoded by Hsd17b10 or Hadha or Hadh.
- CoA + 3-oxo-(9E,12E)-octadecadienoyl-CoA => acetyl-coa + trans7,10-hexadecadienoyl coenzyme a in the mitochondrion. acetyl-CoA C-acyltransferase (n-6,C18:2), encoded by Acaa2 or Hadhb.
- FAD + trans7,10-hexadecadienoyl coenzyme a => FADH2 + trans,trans,trans-2,7,10-hexadecatrienoyl-coa in the mitochondrion. acyl-CoA dehydrogenase (n-6,C16:2), encoded by Acadm or Acadl or Acadvl or Acad9.
- h2o + trans,trans,trans-2,7,10-hexadecatrienoyl-coa => (S)-3-Hydroxy-7Z,10Z-Hexadecadienoyl-CoA in the mitochondrion. 3-hydroxyacyl-CoA dehydratase (n-6,C16:2), encoded by Hadha.
- NAD+ + (S)-3-Hydroxy-7Z,10Z-Hexadecadienoyl-CoA => H+ + NADH + 3-Oxo-7Z,10Z-Hexadecadienoyl-CoA in the mitochondrion. 3-hydroxyacyl-CoA dehydrogenase (n-6,C16:2), encoded by Hsd17b10 or Hadha or Hadh.
- CoA + 3-Oxo-7Z,10Z-Hexadecadienoyl-CoA => acetyl-coa + trans5,8tetradecadienoyl coenzyme a in the mitochondrion. acetyl-CoA C-acyltransferase (n-6,C16:2), encoded by Acaa2 or Hadhb.
- FAD + trans5,8tetradecadienoyl coenzyme a => FADH2 + trans,trans,trans-2,5,8-tetradecatrienoyl-coa in the mitochondrion. acyl-CoA dehydrogenase (n-6,C14:2), encoded by Acadm or Acadl or Acadvl or Acad9.
- h2o + trans,trans,trans-2,5,8-tetradecatrienoyl-coa => (S)-3-hydroxy-(5E,8E)-tetradecadienoyl-CoA in the mitochondrion. 3-hydroxyacyl-CoA dehydratase (n-6,C14:2), encoded by Hadha.
- NAD+ + (S)-3-hydroxy-(5E,8E)-tetradecadienoyl-CoA => H+ + NADH + (S)-3-hydroxy-(5E,8E)-tetradecadienoyl-CoA in the mitochondrion. 3-hydroxyacyl-CoA dehydrogenase (n-6,C14:2), encoded by Hsd17b10 or Hadha or Hadh.
- CoA + (S)-3-hydroxy-(5E,8E)-tetradecadienoyl-CoA => acetyl-coa + trans 3,6 dodecadienoyl coenzyme a in the mitochondrion. acetyl-CoA C-acyltransferase (n-6,C14:2), encoded by Acaa2 or Hadhb.
- trans 3,6 dodecadienoyl coenzyme a <=> trans 2,6 dodecadienoyl coenzyme a in the mitochondrion. Dodecenoyl-CoA isomerase (n-6,C12:2), encoded by Eci1.
- h2o + trans 2,6 dodecadienoyl coenzyme a => (3s)-3-hydroxydodec-cis-6-enoyl-coa in the mitochondrion. 3-hydroxyacyl-CoA dehydratase (n-6,C12:1), encoded by Hadha.
- NAD+ + (3S)-3-Hydroxylinoleoyl-CoA => H+ + NADH + 3-oxolinoleoyl-coa; 3-oxo-(9z,12z)-9,12-octadecadienoyl coa in the mitochondrion. 3-hydroxyacyl-CoA dehydrogenase (n-6,C18:2), encoded by Hadha.
- CoA + 3-oxolinoleoyl-coa; 3-oxo-(9z,12z)-9,12-octadecadienoyl coa => acetyl-coa + cis,cis-palmito-7,10-dienoyl coenzyme a in the mitochondrion. acetyl-CoA C-acyltransferase (n-6,C18:2), encoded by Acaa2 or Hadhb.
- h2o + CoA + NAD+ + FAD + cis,cis-palmito-7,10-dienoyl coenzyme a => acetyl-coa + H+ + NADH + FADH2 + cis,cis-myristo-5,8-dienoyl coenzyme a in the mitochondrion. Beta oxidation of fatty acid, encoded by (Acadvl or Acadl) and Hadha and Hadhb.
- FAD + cis,cis-palmito-7,10-dienoyl coenzyme a => FADH2 + trans,cis,cis-2,7,10-hexadecatrienoyl-coa in the mitochondrion. acyl-CoA dehydrogenase (n-6,C16:2), encoded by Acadl or Acadvl or Acad9.
- h2o + trans,cis,cis-2,7,10-hexadecatrienoyl-coa <=> (3S)-3-Hydroxy-cis,cis-palmito-7,10-dienoyl-CoA in the mitochondrion. 3-hydroxyacyl-CoA dehydratase (n-6,C16:2), encoded by Hadha.
- NAD+ + (3S)-3-Hydroxy-cis,cis-palmito-7,10-dienoyl-CoA => H+ + NADH + 3-oxo-(7Z,10Z)-hexadecadienoyl-CoA in the mitochondrion. 3-hydroxyacyl-CoA dehydrogenase (n-6,C16:2), encoded by Hadha.
- CoA + 3-oxo-(7Z,10Z)-hexadecadienoyl-CoA => acetyl-coa + cis,cis-myristo-5,8-dienoyl coenzyme a in the mitochondrion. acetyl-CoA C-acyltransferase (n-6,C16:2), encoded by Acaa2 or Hadhb.
- 8 h2o + 8 CoA + 8 NAD+ + 6 FAD + 6Z,9Z-octadecadienoyl-CoA => 9 acetyl-coa + 8 H+ + 8 NADH + 6 FADH2 in the mitochondrion. Enoyl Coenzyme A Hydratase, encoded by Hsd17b10 or Acadvl or Acadl or Acadm or Echs1 or Hadhb or Acaa2 or Acad9.
- l-carnitine + linoleic coenzyme a <=> CoA + linoleyl carnitine in the cytosol. Palmitoyl-CoA:L-carnitine O-palmitoyltransferase Fatty acid metabolism EC:2.3.1.21, encoded by Cpt1c or Cpt1b or Cpt1a.
- linoleyl carnitine [cytosol] => linoleyl carnitine [mitochondrion]. transport into the mitochondria (carnitine), encoded by Slc25a20.
- l-carnitine + (9Z,12Z,15Z-Octadecatrienoyl) coenzyme A <=> CoA + alpha-linolenyl carnitine in the cytosol. carnitine O-palmitoyltransferase, encoded by Cpt1c or Cpt1b or Cpt1a.
- alpha-linolenyl carnitine [cytosol] => alpha-linolenyl carnitine [mitochondrion]. transport into the mitochondria (carnitine), encoded by Slc25a20.
- CoA + alpha-linolenyl carnitine => l-carnitine + (9Z,12Z,15Z-Octadecatrienoyl) coenzyme A in the mitochondrion. carnitine transferase, encoded by Cpt2.
- h2o + (9Z,12Z,15Z-Octadecatrienoyl) coenzyme A <=> (S)-3-hyroxy-(9Z,12Z,15Z)-octadecatrienoyl-CoA in the mitochondrion. 3-hydroxyacyl-CoA dehydratase (n-3,C18:3), encoded by Hadha.
- NAD+ + (S)-3-hyroxy-(9Z,12Z,15Z)-octadecatrienoyl-CoA => H+ + NADH + 3-oxo-(9Z,12Z,15Z)-octadecatrienoyl-CoA in the mitochondrion. 3-hydroxyacyl-CoA dehydrogenase (n-3,C18:3), encoded by Hadha.
- CoA + 3-oxo-(9Z,12Z,15Z)-octadecatrienoyl-CoA => acetyl-coa + (7Z,10Z,13Z)-hexadecatrienoyl-CoA in the mitochondrion. acetyl-CoA C-acyltransferase (n-3,C18:3), encoded by Acaa2 or Hadhb.
- FAD + (7Z,10Z,13Z)-hexadecatrienoyl-CoA => FADH2 + 2,7,10,13-hexadecatetraenoyl coenzyme a in the mitochondrion. acyl-CoA dehydrogenase (n-3,C16:3), encoded by Acadl or Acadvl or Acad9.
- h2o + 2,7,10,13-hexadecatetraenoyl coenzyme a <=> (S)-3-hydroxy-(7Z,10Z,13Z)-hexadecatrienoyl-CoA in the mitochondrion. 3-hydroxyacyl-CoA dehydratase (n-3,C16:3), encoded by Hadha.
- NAD+ + (S)-3-hydroxy-(7Z,10Z,13Z)-hexadecatrienoyl-CoA => H+ + NADH + 3-oxo-(7Z,10Z,13Z)-hexadecatrienoyl-CoA in the mitochondrion. 3-hydroxyacyl-CoA dehydrogenase (n-3,C16:3), encoded by Hadha.
- CoA + 3-oxo-(7Z,10Z,13Z)-hexadecatrienoyl-CoA => acetyl-coa + cis,cis,cis-5,8,11-tetradecatrienoyl-coa in the mitochondrion. acetyl-CoA C-acyltransferase (n-3,C16:3), encoded by Acaa2 or Hadhb.
- 8 h2o + 8 CoA + 8 NAD+ + 5 FAD + (9Z,12Z,15Z-Octadecatrienoyl) coenzyme A => 9 acetyl-coa + 8 H+ + 8 NADH + 5 FADH2 in the mitochondrion. Enoyl Coenzyme A Hydratase, encoded by Hsd17b10 or Acadvl or Acadl or Acadm or Echs1 or Hadhb or Acaa2 or Acad9.
- l-carnitine + gamma-linolenoyl-coa <=> CoA + gamma-linolenyl carnitine in the cytosol. carnitine O-palmitoyltransferase, encoded by Cpt1c or Cpt1b or Cpt1a.
- gamma-linolenyl carnitine [cytosol] => gamma-linolenyl carnitine [mitochondrion]. transport into the mitochondria (carnitine), encoded by Slc25a20.
- CoA + gamma-linolenyl carnitine => l-carnitine + gamma-linolenoyl-coa in the mitochondrion. carnitine transferase, encoded by Cpt2.
- l-carnitine + nervonyl coenzyme a <=> CoA + nervonyl carnitine; cis-15-tetracosenoyl carnitin 24:1 cis, in the cytosol. carnitine O-palmitoyltransferase, encoded by Cpt1c or Cpt1b or Cpt1a.
- nervonyl carnitine; cis-15-tetracosenoyl carnitin 24:1 cis, [cytosol] => nervonyl carnitine; cis-15-tetracosenoyl carnitin 24:1 cis, [mitochondrion]. transport into the mitochondria (carnitine), encoded by Slc25a20.
- CoA + nervonyl carnitine; cis-15-tetracosenoyl carnitin 24:1 cis, => l-carnitine + nervonyl coa; (z)-tetracos-15-enoyl coa in the mitochondrion. carnitine transferase, encoded by Cpt2.
- l-carnitine + cis-vaccenoyl CoA <=> CoA + 11-octadecenoyl carnitine in the cytosol. transport of 11-octadecenoyl carnitine into the mitochondrial matrix, encoded by Cpt1a or Cpt1b or Cpt1c.
- 11-octadecenoyl carnitine [cytosol] <=> 11-octadecenoyl carnitine [mitochondrion]. transport of 11-octadecenoyl carnitine into the mitochondrial matrix, encoded by Slc25a20.
- CoA + 11-octadecenoyl carnitine => l-carnitine + cis-vaccenoyl CoA in the mitochondrion. transport of 11-octadecenoyl carnitine into the mitochondrial matrix, encoded by Cpt2.
- FAD + cis-vaccenoyl CoA => FADH2 + (2E,9Z)-octadecadienoyl-CoA(4-) in the mitochondrion. acyl-CoA dehydrogenase (n-c18:1(n-7)), encoded by Acadm or Acadl or Acadvl or Acad9.
- h2o + cis-vaccenoyl CoA => CoA + H+ + trans-vaccenate in the mitochondrion. acyl-coenzyme A thioesterase (n-C18:1CoA), encoded by Acot7 or Acot11 or Acot13 or Them4 or Them5.
- h2o + CoA + NAD+ + FAD + cis-vaccenoyl CoA => acetyl-coa + H+ + NADH + FADH2 + 9e-hexadecenoyl coenzyme a in the mitochondrion. Beta oxidation fatty acid, encoded by (Acadl or Acadvl) and Hadha and Hadhb.
- h2o + CoA + NAD+ + FAD + 9e-hexadecenoyl coenzyme a => acetyl-coa + H+ + NADH + FADH2 + cis-7-tetradecenoyl-CoA in the mitochondrion. Beta oxidation fatty acid, encoded by (Acadvl or Acadl) and Hadha and Hadhb.
- h2o + CoA + NAD+ + FAD + cis-vaccenoyl CoA => acetyl-coa + H+ + NADH + FADH2 + hexadec-2-enoyl-CoA in the mitochondrion. Fatty Acid Beta Oxidation (C18:1->C16:1), Mitochondrial, encoded by (Acadl or Acadvl) and Hadha and Hadhb.
- l-carnitine + pentadecanoyl coenzyme a <=> CoA + pendtadenoyl carnitine in the cytosol. carnitine fatty-acyl transferase, encoded by Cpt1a or Cpt1b or Cpt1c.
- pendtadenoyl carnitine [cytosol] => pendtadenoyl carnitine [mitochondrion]. pentadecanoate transport into the mitochondria, encoded by Slc25a20.
- CoA + pendtadenoyl carnitine => l-carnitine + pentadecanoyl coenzyme a in the mitochondrion. pentadecanoate transport into the mitochondria, encoded by Cpt2.
- H+ + l-carnitine + malonyl coa c24h33n7o19p3s <=> CoA + Malonylcarnitine in the cytosol. Malonylcoa->Malonylcarnitine, encoded by Cpt1b or Cpt1a or Cpt1c or Cpt2.
- l-carnitine + rtotal2coa c <=> CoA + rtotal2crn in the cytosol. carnitine fatty-acyl transferase, encoded by Cpt1c or Cpt1b or Cpt1a.
- rtotal2crn [cytosol] => rtotal2crn [mitochondrion]. R group transport into the mitochondria, encoded by Slc25a20.
- CoA + rtotal2crn => l-carnitine + rtotal2coa in the mitochondrion. R group transport into the mitochondria, encoded by Cpt2.
- l-carnitine + rtotal3coa c <=> CoA + rtotal3crn c in the cytosol. carnitine fatty-acyl transferase, encoded by Cpt1c or Cpt1b or Cpt1a.
- rtotal3crn c [cytosol] => rtotal3crn c [mitochondrion]. R group transport into the mitochondria, encoded by Slc25a20.
- CoA + rtotal3crn c => l-carnitine + rtotal3coa c in the mitochondrion. R group transport into the mitochondria, encoded by Cpt2.
- rtotalcoa c + l-carnitine <=> CoA + rtotalcrn in the cytosol. carnitine fatty-acyl transferase, encoded by Cpt1c or Cpt1b or Cpt1a.
- rtotalcrn [cytosol] => rtotalcrn [mitochondrion]. R group transport into the mitochondria, encoded by Slc25a20.
- CoA + rtotalcrn => l-carnitine + rtotalcoa in the mitochondrion. R group transport into the mitochondria, encoded by Cpt2.
- l-carnitine + stearidonyl coenzyme a <=> CoA + stearidonyl carnitine in the cytosol. carnitine O-palmitoyltransferase, encoded by Cpt1c or Cpt1b or Cpt1a.
- stearidonyl carnitine [cytosol] => stearidonyl carnitine [mitochondrion]. transport into the mitochondria (carnitine), encoded by Slc25a20.
- CoA + stearidonyl carnitine => l-carnitine + stearidonyl coenzyme a in the mitochondrion. carnitine transferase, encoded by Cpt2.
- l-carnitine + tetracosapentaenoyl coenzyme a, n-3 <=> CoA + tetracosapentaenoyl carnitine 3 in the cytosol. carnitine O-palmitoyltransferase, encoded by Cpt1c or Cpt1b or Cpt1a.
- tetracosapentaenoyl carnitine 3 [cytosol] => tetracosapentaenoyl carnitine 3 [mitochondrion]. transport into the mitochondria (carnitine), encoded by Slc25a20.
- CoA + tetracosapentaenoyl carnitine 3 => l-carnitine + tetracosapentaenoyl coenzyme a, n-3 in the mitochondrion. carnitine transferase, encoded by Cpt2.
- l-carnitine + tetracosapentaenoyl coenzyme a, n-6 <=> CoA + tetracosapentaenoyl carnitine 6 in the cytosol. carnitine O-palmitoyltransferase, encoded by Cpt1c or Cpt1b or Cpt1a.
- tetracosapentaenoyl carnitine 6 [cytosol] => tetracosapentaenoyl carnitine 6 [mitochondrion]. transport into the mitochondria (carnitine), encoded by Slc25a20.
- CoA + tetracosapentaenoyl carnitine 6 => l-carnitine + tetracosapentaenoyl coenzyme a, n-6 in the mitochondrion. carnitine transferase, encoded by Cpt2.
- FAD + tetracosapentaenoyl coenzyme a, n-6 => FADH2 + (6Z,9Z,12Z,15Z)-tetracosahexaenoyl-CoA in the mitochondrion. acyl-CoA dehydrogenase (n-6,C24:5), encoded by Acadvl.
- h2o + (6Z,9Z,12Z,15Z)-tetracosahexaenoyl-CoA <=> (S)-3-hydroxy-(6Z,9Z,12Z,15Z,18Z)-tetracosapentaenoyl-CoA in the mitochondrion. 3-hydroxyacyl-CoA dehydratase (n-6,C24:5), encoded by Hadha.
- NAD+ + (S)-3-hydroxy-(6Z,9Z,12Z,15Z,18Z)-tetracosapentaenoyl-CoA => H+ + NADH + (6Z,9Z,12Z,15Z,18Z)-3-oxotetracosapentaenoyl-CoA(4-) in the mitochondrion. 3-hydroxyacyl-CoA dehydrogenase (n-6,C24:5), encoded by Hadha.
- CoA + (6Z,9Z,12Z,15Z,18Z)-3-oxotetracosapentaenoyl-CoA(4-) => acetyl-coa + docosa-4,7,10,13,16-pentaenoyl coenzyme a in the mitochondrion. acetyl-CoA C-acyltransferase (n-6,C24:5), encoded by Acaa2 or Hadhb.
- l-carnitine + tetracosatetraenoyl coenzyme a <=> CoA + tetracosatetraenoyl carnitine in the cytosol. carnitine O-palmitoyltransferase, encoded by Cpt1c or Cpt1b or Cpt1a.
- tetracosatetraenoyl carnitine [cytosol] => tetracosatetraenoyl carnitine [mitochondrion]. transport into the mitochondria (carnitine), encoded by Slc25a20.
- CoA + tetracosatetraenoyl carnitine => l-carnitine + tetracosatetraenoyl coenzyme a in the mitochondrion. carnitine transferase, encoded by Cpt2.
- FAD + tetracosatetraenoyl coenzyme a => FADH2 + 2-trans-9,12,15,18-all-cis-tetracosapentaenoyl-coa in the mitochondrion. acyl-CoA dehydrogenase (n-6,C24:4), encoded by Acadvl.
- h2o + 2-trans-9,12,15,18-all-cis-tetracosapentaenoyl-coa <=> 3(s)-hydroxy-tetracosa-12,15,18,21-all-cis-tetraenoyl-coa in the mitochondrion. 3-hydroxyacyl-CoA dehydratase (n-6,C24:4), encoded by Hadha.
- NAD+ + 3(s)-hydroxy-tetracosa-12,15,18,21-all-cis-tetraenoyl-coa => H+ + NADH + 3-oxo-tetracosa-9,12,15,18-all-cis-tetraenoyl-coa in the mitochondrion. 3-hydroxyacyl-CoA dehydrogenase (n-6,C24:4), encoded by Hadha.
- CoA + 3-oxo-tetracosa-9,12,15,18-all-cis-tetraenoyl-coa => acetyl-coa + adrenyl coenzyme a in the mitochondrion. acetyl-CoA C-acyltransferase (n-6,C24:4), encoded by Acaa2 or Hadhb.
- l-carnitine + timnodonyl coenzyme a <=> CoA + O-timnodonyl-L-carnitine in the cytosol. carnitine O-palmitoyltransferase, encoded by Cpt1b or Cpt1a or Cpt1c or Cpt2.
- O-timnodonyl-L-carnitine [cytosol] => O-timnodonyl-L-carnitine [mitochondrion]. transport into the mitochondria (carnitine), encoded by Slc25a20.
- CoA + O-timnodonyl-L-carnitine => l-carnitine + timnodonyl coenzyme a in the mitochondrion. carnitine transferase, encoded by Cpt2.
- 2 H+ [cytosol] + o2 [cytosol] + ferrocytochrome c [mitochondrion] + (9Z,12Z,15Z-Octadecatrienoyl) coenzyme A [cytosol] <=> 2 h2o [cytosol] + ferricytochrome c [mitochondrion] + stearidonyl coenzyme a [cytosol]. GapFill-R07933, encoded by Fads2.
- atp c10h12n5o13p3 + CoA + stearidonic acid c18:4, n-3 <=> amp c10h12n5o7p + diphosphate + stearidonyl coenzyme a in the cytosol. fatty-acid--CoA ligase, encoded by Acsl1 or Acsl3 or Acsbg1 or Acsl4 or Acsl6 or LOC100772169 or Acsbg2 or Acsl5 or LOC100773414 or Slc27a3.
- h2o + stearidonyl coenzyme a => H+ + CoA + stearidonic acid c18:4, n-3 in the cytosol. acyl-CoA thioesterase (C18:4), encoded by Acot7 or Acot11 or Acot13 or LOC100773433.
- atp c10h12n5o13p3 + 8 H+ + CoA + stearidonic acid c18:4, n-3 => amp c10h12n5o7p + diphosphate + stearoyl-coa (n-c18:0coa) in the cytosol. Long-Chain-Fatty-Acid---Coa Ligase, encoded by Slc27a1 or Slc27a4 or Acsl4 or Acsl3 or Acsbg2 or Slc27a2 or Acsl1 or Acsl6 or Acsl5 or Acsbg1 or Slc27a3.
- h2o + (9Z,12Z,15Z-Octadecatrienoyl) coenzyme A => H+ + CoA + alpha-linolenic acid, c18:3, n-3 in the cytosol. acyl-CoA thioesterase (C18:32), encoded by Acot7 or Acot11 or Acot13 or LOC100773433.
- atp c10h12n5o13p3 + CoA + alpha-linolenic acid, c18:3, n-3 => amp c10h12n5o7p + diphosphate + (9Z,12Z,15Z-Octadecatrienoyl) coenzyme A in the cytosol. fatty-acid--CoA ligase (EC 6.2.1.3), encoded by Acsl1 or Acsl3 or Acsbg1 or Acsl4 or Acsl6 or LOC100772169 or Acsbg2 or Acsl5 or LOC100773414 or Slc27a3.
- H+ + o2 + NADPH + (9Z,12Z,15Z-Octadecatrienoyl) coenzyme A => 2 h2o + NADP+ + stearidonyl coenzyme a in the cytosol. HMR 2472, encoded by Fads2 or Fads1 or Fads3.
- H+ + (9Z,12Z,15Z-Octadecatrienoyl) coenzyme A + malonyl coa c24h33n7o19p3s => co2 + CoA + 3-oxoeicosa-cis,cis,cis-11,14,17-trienoyl coenzyme a in the cytosol. Very-Long-Chain 3-Oxoacyl Coenzyme A Synthase, encoded by Elovl5 or Elovl1 or Elovl4 or Elovl3 or Elovl7 or LOC100763438 or Elovl2.
- H+ + NADPH + 3-oxoeicosa-cis,cis,cis-11,14,17-trienoyl coenzyme a => NADP+ + (3s)-hydroxy-eicosa-cis,cis,cis-11,14,17-trienoyl coenzyme a in the cytosol. Very-Long-Chain 3-Oxoacyl Coenzyme A Reductase, encoded by Hsd17b12.
- (3s)-hydroxy-eicosa-cis,cis,cis-11,14,17-trienoyl coenzyme a => h2o + trans,cis,cis,cis-2,11,14,17-eicosatetraenoyl coenzyme a in the cytosol. Very-Long-Chain (3R)-3-Hydroxyacyl Coenzyme A Dehydratase, encoded by Hacd3 or Higd2a or Hacd1 or Hacd4 or Hacd2.
- H+ + NADPH + trans,cis,cis,cis-2,11,14,17-eicosatetraenoyl coenzyme a => NADP+ + 11z,14z,17z-eicosatrienoyl coenzyme a in the cytosol. Very-Long-Chain Enoyl Coenzyme A Reductase, encoded by Tecr or Tecrl.
- atp c10h12n5o13p3 + CoA + 11z,14z,17z-eicosatrienoic acid <=> amp c10h12n5o7p + diphosphate + 11z,14z,17z-eicosatrienoyl coenzyme a in the cytosol. Long-Chain-Fatty-Acid Coenzyme A Ligase, encoded by Acsl4 or Acsbg1 or Acsl3 or Acsbg2 or Slc27a2 or Acsl1 or Acsl6 or Acsl5.
- h2o + 11z,14z,17z-eicosatrienoyl coenzyme a => H+ + CoA + 11z,14z,17z-eicosatrienoic acid in the cytosol. Palmitoyl Coenzyme A Hydrolase, encoded by LOC100753222 or LOC100753824 or Acot7 or Baat or LOC100756541 or Them5 or Them4 or LOC100772859 or LOC100773433 or LOC118238884.
- H+ + malonyl coa c24h33n7o19p3s + 11z,14z,17z-eicosatrienoyl coenzyme a => co2 + CoA + 3-oxo-docosa-13,16,19-all-cis-trienoyl coenzyme a in the cytosol. Very-Long-Chain 3-Oxoacyl Coenzyme A Synthase, encoded by Elovl5 or Elovl1 or Elovl4 or Elovl3 or Elovl7 or LOC100763438 or Elovl2.
- H+ + NADPH + 3-oxo-docosa-13,16,19-all-cis-trienoyl coenzyme a => NADP+ + 3(s)-hydroxy-docosa-13,16,19-all-cis-trienoyl coenzyme a in the cytosol. Very-Long-Chain 3-Oxoacyl Coenzyme A Reductase, encoded by Hsd17b12.
- 3(s)-hydroxy-docosa-13,16,19-all-cis-trienoyl coenzyme a => h2o + trans,cis,cis,cis-2,13,16,19-docosatetraenoyl coenzyme a in the cytosol. Very-Long-Chain (3R)-3-Hydroxyacyl Coenzyme A Dehydratase, encoded by Hacd3 or Higd2a or Hacd1 or Hacd4 or Hacd2.
- H+ + NADPH + trans,cis,cis,cis-2,13,16,19-docosatetraenoyl coenzyme a => NADP+ + 13z,16z,19z-docosatrienoyl coenzyme a in the cytosol. Very-Long-Chain Enoyl Coenzyme A Reductase, encoded by Tecr or Tecrl.
- atp c10h12n5o13p3 + CoA + 13z,16z,19z-docosatrienoic acid <=> amp c10h12n5o7p + diphosphate + 13z,16z,19z-docosatrienoyl coenzyme a in the cytosol. Long-Chain-Fatty-Acid Coenzyme A Ligase, encoded by Acsl4 or Acsbg1 or Acsl3 or Acsbg2 or Slc27a2 or Acsl1 or Acsl6 or Acsl5.
- h2o + 13z,16z,19z-docosatrienoyl coenzyme a => H+ + CoA + 13z,16z,19z-docosatrienoic acid in the cytosol. Palmitoyl Coenzyme A Hydrolase, encoded by LOC100753222 or LOC100753824 or Acot7 or Baat or LOC100756541 or Them5 or Them4 or LOC100772859 or LOC100773433 or LOC118238884.
- h2o + docosanoyl coenzyme a => H+ + CoA + behenate, docosanoate in the cytosol. acyl-CoA thioesterase (C22:0), encoded by Acot7 or Acot11 or Acot13 or LOC100773433 or Acot6.
- h2o + cis-vaccenoyl CoA => H+ + CoA + vaccenic acid in the cytosol. acyl-coenzyme A thioesterase (n-C18:1CoA), encoded by Acot7 or Acot11 or Acot13 or Acot12 or Them4.
- atp c10h12n5o13p3 + CoA + vaccenic acid => amp c10h12n5o7p + diphosphate + cis-vaccenoyl CoA in the cytosol. fatty-acid--CoA ligase (n-C18:12), encoded by Acsl1 or Acsl3 or Acsbg1 or Acsl4 or Acsl6 or LOC100772169 or Acsbg2 or Acsl5 or LOC100773414 or Slc27a3.
- H+ + cis-vaccenoyl CoA + malonyl coa c24h33n7o19p3s => co2 + CoA + (13Z)-3-oxoicosenoyl-CoA(4-) in the cytosol. Very-Long-Chain 3-Oxoacyl Coenzyme A Synthase, encoded by Elovl5 or Elovl1 or Elovl4 or Elovl3 or Elovl7 or LOC100763438 or Elovl2.
- H+ + NADPH + (13Z)-3-oxoicosenoyl-CoA(4-) => NADP+ + 3(s)-hydroxy-13-cis-eicosenoyl coenzyme a in the cytosol. Very-Long-Chain 3-Oxoacyl Coenzyme A Reductase, encoded by Hsd17b12.
- 3(s)-hydroxy-13-cis-eicosenoyl coenzyme a => h2o + trans,cis-2,13-eicosadienoyl coenzyme a in the cytosol. Very-Long-Chain (3R)-3-Hydroxyacyl Coenzyme A Dehydratase, encoded by Hacd3 or Higd2a or Hacd1 or Hacd4 or Hacd2.
- H+ + NADPH + trans,cis-2,13-eicosadienoyl coenzyme a => NADP+ + 13z-eicosenoyl coenzyme a in the cytosol. Very-Long-Chain Enoyl Coenzyme A Reductase, encoded by Tecr or Tecrl.

Subsystem: FATTY ACID METABOLISM